Pathway: Folate transport and metabolism - Neisseria mucosa ATCC 19696
KEGG pathway nmj04981
Organism: Neisseria mucosa ATCC 19696 (Prokaryotes > Bacteria > Betaproteobacteria > Neisseria)
Projected from a reference pathway through KEGG orthologs, so not all of it need apply to this organism.
Class: Organismal Systems > Digestive system

## Genes
  NM96_12485: 5-formyltetrahydrofolate cyclo-ligase [K01934; EC 6.3.3.2]
  NM96_11675: dihydrofolate reductase [K00287; EC 1.5.1.3]
  glyA (NM96_06175): serine hydroxymethyltransferase [K00600; EC 2.1.2.1]
  NM96_00450: thymidylate synthase [K00560; EC 2.1.1.45]
